1262826.0 (lanl/friendlyNets): Glycerophospholipid metabolism
Organism: Clostridium sp. CAG:594
5 reactions and 2 genes.
The model file names no subsystems; reactions are grouped by the subsystem or pathway that their identifiers have in BiGG, VMH, KEGG or MetaCyc, so a group may be only a fragment of its pathway.

- Glycerophosphocholine + H2O → Choline + H+ + Glycerol-3-phosphate in the cytosol. sn-Glycero-3-phosphocholine glycerophosphohydrolase (EC 3.1.4.2, 3.1.4.46), encoded by CDA80138.1.
- NADP + Glycerol-3-phosphate ⇌ Glycerone-phosphate + NADPH + H+ in the cytosol. sn-Glycerol-3-phosphate:NADP+ 2-oxidoreductase (EC 1.1.1.94), encoded by CDA80111.1.
- NAD + Glycerol-3-phosphate ⇌ NADH + H+ + Glycerone-phosphate in the cytosol. sn-Glycerol-3-phosphate:NAD+ 2-oxidoreductase (EC 1.1.1.8, 1.1.1.94), encoded by CDA80111.1.
- CTP + Glycerol-3-phosphate → PPi + CDPglycerol in the cytosol. CTP:sn-glycerol-3-phosphate cytidylyltransferase (EC 2.7.7.39), no gene assigned.
- H2O + Glycerophosphoethanolamine → Aminoethanol + H+ + Glycerol-3-phosphate in the cytosol. sn-Glycero-3-phosphoethanolamine glycerophosphohydrolase (EC 3.1.4.2, 3.1.4.46), encoded by CDA80138.1.